One subsystem of Path2Models BMID000000141499, a genome-scale metabolic model of Mannheimia succiniciproducens (strain MBEL55E): 1 reaction and 1 gene.
The model assigns no subsystems; reactions are grouped by the KEGG pathway of their KEGG reaction, so a group may be only a fragment of its pathway. Arrows are two-way because the pipeline did not curate directions.

reaction | equation | compartment | EC | gene rule | PMID
sedoheptulose-7-phosphate:D-glyceraldehyde-3-phosphate glycolaldehydetransferase | sedoheptulose 7-phosphate(2-) + 1-deoxy-1-imino-D-erythrose 4-phosphate ⇌ 3-amino-3-deoxy-D-fructose 6-phosphate + D-ribose 5-phosphate | intracellular | 2.2.1.-, 2.2.1.1 | MS0057 | -

Subsystem: Biosynthesis of ansamycins